SRR9220675.asm1 (Gibbons-Lab/2021_microbiome_course_data), a genome-scale metabolic model of an organism or community that the file does not name: subsystems with one or two reactions
The model file names no subsystems; reactions are grouped by the subsystem or pathway that their identifiers have in BiGG, VMH, KEGG or MetaCyc, so a group may be only a fragment of its pathway.

1 2 Propanediol Catabolism
- (R)-Propane-1,2-diol => H2O + Propanal in the cytosol. R Propane 1 2 diol dehydratase, no gene assigned.

Pantothenate and CoA biosynthesis
- 2-Dehydropantoate <=> 3-Methyl-2-oxobutanoate + Formaldehyde in the cytosol. 2-dehydropantoate formaldehyde-lyase (3-methyl-2-oxobutanoate-forming) (EC 2.1.2.11, 4.1.2.12), no gene assigned.

Benzoate degradation
- CoA + 3-Oxoadipyl-CoA => Acetyl-CoA + Succinyl-CoA in the cytosol. 3-oxoadipyl-CoA thiolase (EC 2.3.1.16, 2.3.1.174), no gene assigned.
- 4-Carboxymuconolactone + H+ => 5-Oxo-4,5-dihydrofuran-2-acetate + CO2 in the cytosol. 4 carboxymuconolactone decarboxylase (EC 4.1.1.44), encoded by k141_18_8.

Aromatic Acid Breakdown
- 4-Hydroxyphenylacetaldehyde + H2O + NAD+ <=> 4-Hydroxyphenylacetate + 2 H+ + NADH in the cytosol. Aldehyde dehydrogenase  4 hydroxyphenylacetaldehyde  NAD (EC 1.2.1.53), encoded by k141_40_52.

Cofactor and Prosthetic Group Biosynthesis, Thiamine Metabolism
- 4-Hydroxy-benzyl alcohol + NAD+ <=> 4-Hydroxybenzaldehyde + H+ + NADH in the cytosol. 4 hydroxy benzyl alcohol dehydrogenase, no gene assigned.

Aminosugars metabolism
- N-Acetyl-D-glucosamine 6-phosphate <=> N-Acetyl-D-glucosamine 1-phosphate in the cytosol. Phosphoacetylglucosamine mutase (EC 5.4.2.3), encoded by k141_15_22.

Riboflavin metabolism
- FMN C17H19N4O9P + H2O => Phosphate + Riboflavin C17H20N4O6 in the cytosol. Acid phosphatase (FMN) (EC 3.1.3.102, 3.1.3.2), encoded by k141_35_22 or k141_49_46 or k141_82_79.

Alternate Carbon, Butanediol Metabolism
- R Acetoin + CoA + NAD+ => Acetaldehyde + Acetyl-CoA + H+ + NADH in the cytosol. Acetoin dehydrogenase, encoded by k141_91_11.

Vitamins & Cofactor Biosynthesis
- Adenosyl cobinamide + H2O <=> Adenosyl-cobyric acid + 1-Aminopropan-2-ol in the cytosol. MNXR85327 (EC 3.5.1.90), no gene assigned.

aminophosphonate metabolism
- 2-Aminoethylphosphonate + Pyruvate => Phosphonoacetaldehyde + L-Alanine + H+ in the cytosol. 2 aminoethylphosphonate pyruvate transaminase (EC 2.6.1.37), no gene assigned.

Coenzymes and prosthetic groups
- 5-amino-1-(5-phospho-D-ribosyl)imidazole + H2O => 4-Amino-5-hydroxymethyl-2-methylpyrimidine + Glycolaldehyde + 0.5 O2 + Phosphate in the cytosol. 4 amino 5 hydroxymethyl 2 methylpyrimidine synthetase, encoded by k141_22_39.

Amino acid metabolism: Cysteine and Methionine metabolism
- O Acetyl L homoserine + Hydrogen sulfide => Acetate + L-Homocysteine + H+ in the cytosol. O-aceytlhomoserine thiol lyase, encoded by k141_49_52.

IMP Biosynthesis
- 5-amino-1-(5-phospho-D-ribosyl)imidazole + CO2 <=> 5-amino-1-(5-phospho-D-ribosyl)imidazole-4-carboxylate + H+ in the cytosol. Phosphoribosylaminoimidazole carboxylase (EC 4.1.1.21), encoded by k141_48_1.

Glycerolipid metabolism
- D-Glyceraldehyde + H+ + NADPH <=> Glycerol + NADP+ in the cytosol. Alcohol dehydrogenase  glycerol  NADP (EC 1.1.1.2, 1.1.1.21, 1.1.1.372, 1.1.1.72), encoded by k141_18_9 or k141_2_35 or k141_68_59.
- D-Glyceraldehyde + H2O + NAD+ => (R)-Glycerate + 2 H+ + NADH in the cytosol. D-Glyceraldehyde dehydrogenase (EC 1.2.1.3), encoded by k141_40_52.

Tryptophan metabolism
- H2O + Indole 3 acetaldehyde + NAD+ => 2 H+ + Indole 3 acetate + NADH in the cytosol. Aldehyde dehydrogenase (indole-3-acetaldehyde, NAD) (EC 1.2.1.3), encoded by k141_40_52.
- 2-Oxoglutarate + L-Tryptophan <=> L-Glutamate + Indolepyruvate in the cytosol. Tryptophan transaminase (EC 2.6.1.27), encoded by k141_19_21 or k141_29_9 or k141_45_3.

Lysine degradation
- H2O + (S)-Methylmalonate semialdehyde + NAD+ <=> 2 H+ + Methylmalonate + NADH in the cytosol. ALDH_1, no gene assigned.

Other Amino Acid Metabolism
- Acetamide + H2O => Acetate + Ammonium in the cytosol. Amidase (EC 3.5.1.4), encoded by k141_96_16.
- Choline + NAD+ => Betaine aldehyde + H+ + NADH in the cytosol. Choline dehydrogenase (EC 1.1.1.1), encoded by k141_2_35 or k141_68_59.

Ubiquinone Biosynthesis
- 2-Demethylmenaquinone 8 + S-Adenosyl-L-methionine + H+ => S-Adenosyl-L-homocysteine + Menaquinol 8 in the cytosol. S-adenosylmethione:2-demthylmenaquinone methyltransferase (menaquinone 8), no gene assigned.

beta-Alanine metabolism
- L-Carnosine + H2O => Beta-Alanine + L-Histidine in the cytosol. Nalpha-(beta-alanyl)-L-histidine hydrolase IR, encoded by k141_27_7.
- Beta-Alanine + Pyruvate <=> L-Alanine + Malonate semialdehyde in the cytosol. B alanine pyruvate aminotransferase (EC 2.6.1.18), no gene assigned.

Cofactor and Prosthetic Group Biosynthesis, Pantothenate and CoA Biosynthesis
- ATP + H+ + Pantetheine 4'-phosphate => Dephospho-CoA + Diphosphate in the cytosol. ATP:pantetheine-4'-phosphate adenylyltransferase (EC 2.7.7.3), encoded by k141_42_6.

Pentose and glucuronate interconversions
- L-Arabinose + H+ + NADPH => L Arabinitol + NADP+ in the cytosol. Arabinose reductase (EC 1.1.1.2, 1.1.1.21), encoded by k141_18_9.

Alternate Carbon and Nitrogen source, Nucleotide Metabolism
- 3-Ureidoisobutyrate + H2O + 2 H+ => L-3-Amino-isobutanoate + CO2 + Ammonium in the cytosol. Beta ureidopropionase, no gene assigned.

Other function
- Choline + FAD => Betaine aldehyde + FADH2 in the cytosol. Choline dehydrogenase  FAD dependent (EC 1.1.99.1), encoded by k141_2_35.

Carbon metabolism
- Carbon monoxide + 2 Oxidized ferredoxin + H2O <=> CO2 + 2 Reduced ferredoxin + 2 H+ in the cytosol. MNXR26399, encoded by k141_91_19.

Membrane bioenergetics
- 2 H+ [cytosol] + Menaquinol 7 [cytosol] + 0.5 O2 [cytosol] => H2O [cytosol] + 2 H+ [extracellular space] + Menaquinone 7 [cytosol]. Menaquinol oxidase  71 protons, encoded by k141_78_31.
- FMN C17H19N4O9P + H+ + NADPH => Flavin mononucleotide reduced C17H21N4O9P + NADP+ in the cytosol. FMN reductase  NADPH dependent, no gene assigned.

Alternate Carbon and Nitrogen source, D Amino acids Metabolism
- FAD + H2O + D-Methionine => 2-keto-4-methylthiobutyrate + FADH2 + Ammonium in the cytosol. D Amino acid dehydrogenase  D met, no gene assigned.

Methane metabolism
- Formate + NAD+ => CO2 + NADH in the cytosol. Formate dehydrogenase (EC 1.2.1.2), encoded by k141_91_26 or k141_91_32 or k141_91_39.

Phosphate and sulfur
- Flavin mononucleotide reduced C17H21N4O9P + Hexanesulfonate + O2 => FMN C17H19N4O9P + H2O + H+ + Hexanal + Sulfite in the cytosol. FMN dependent monooxygenase  hexanesulfonate, no gene assigned.
- Flavin mononucleotide reduced C17H21N4O9P + O2 + Taurine => Aminoacetaldehyde C2H5NO + FMN C17H19N4O9P + H2O + H+ + Sulfite in the cytosol. FMN dependent monooxygenase  taurine, no gene assigned.

One carbon pool by folate
- N1-(5-Phospho-D-ribosyl)glycinamide + H2O + 5,10-Methenyltetrahydrofolate => N2-Formyl-N1-(5-phospho-D-ribosyl)glycinamide + 2 H+ + 5,6,7,8-Tetrahydrofolate in the cytosol. FGFT_1, encoded by k141_48_7.

Photosynthesis
- 2 Reduced ferredoxin + H+ + NADP+ <=> 2 Oxidized ferredoxin + NADPH in the cytosol. Ferredoxin---NADP+ reductase (EC 1.18.1.2), encoded by k141_18_10.

TCA cycle
- Fumarate + Menaquinol 6 => Menaquinone 6 + Succinate in the cytosol. FRD5 (EC 1.3.99.1), no gene assigned.
- ATP + Bicarbonate + Pyruvate => ADP + H+ + Oxaloacetate + Phosphate in the cytosol. Pyruvate carboxylase (EC 6.4.1.1), encoded by k141_85_12 or k141_85_14.

Cholesterol metabolism
- Farnesyl diphosphate + Isopentenyl diphosphate => Geranylgeranyl diphosphate + Diphosphate in the cytosol. Farnesyltranstransferase (EC 2.5.1.29), encoded by k141_68_52 or k141_94_17.

Putative Transporters
- 4-Aminobutanoate [cytosol] + L-Glutamate [extracellular space] <=> 4-Aminobutanoate [extracellular space] + L-Glutamate [cytosol]. 4-aminobutyrate/glutamate antiport, encoded by k141_43_64.

Alternate Carbon and Nitrogen source, Dipeptide Metabolism
- Glycylglycine + H2O => 2 Glycine in the cytosol. Hydrolysis of glycylycine for uptake, no gene assigned.

Hydrogen production
- H+ + NADPH <=> Hydrogen + NADP+ in the cytosol. Bidirectional [NiFe] Hydrogenase (EC 1.12.1.3, 1.12.1.5), encoded by k141_2_45.

Lipids
- 3-Hydroxy-2-methylpropanoate + NAD+ => H+ + S Methylmalonate semialdehyde + NADH in the cytosol. 3 hydroxyacyl CoA dehydrogenase, no gene assigned.
- Acetyl-CoA + 17 H+ + 6 Malonyl CoA + 12 NADPH => 6 CO2 + 7 CoA + 5 H2O + 12 NADP+ + Tetradecanoate (n-C14:0) in the cytosol. B-ketoacyl synthetase (n-C14:0) (EC 2.3.1.41), encoded by (k141_85_10 and k141_85_11 and k141_85_6 and k141_85_9) or (k141_85_10 and k141_85_11 and k141_85_13 and k141_85_6 and k141_85_9).

Teichoic acid biosynthesis
- All trans Hexaprenyl diphosphate + Isopentenyl diphosphate => All-trans-Heptaprenyl diphosphate + Diphosphate in the cytosol. Trans-hexaprenyltranstransferase (EC 2.5.1.-), encoded by k141_94_17.

Sulfite metabolism
- Mercaptopyruvate + Sulfite => Pyruvate + Thiosulfate in the cytosol. 3-Mercaptopyruvate:Cyanide Sulfurtransferase, no gene assigned.

Citrate cycle (TCA cycle)
- Isocitrate + NAD+ <=> 2-Oxoglutarate + CO2 + NADH in the cytosol. Isocitrate dehydrogenase (NAD) (EC 1.1.1.286, 1.1.1.41), encoded by k141_66_70.

Stickland Reaction
- (S)-3-Methyl-2-oxopentanoate + L-Glutamate <=> 2-Oxoglutarate + L-Isoleucine in the cytosol. Branched-chain-amino-acid transaminase, encoded by k141_78_27.

Fatty acid elongation
- Acetyl-CoA + 20 H+ + 7 Malonyl CoA + 14 NADPH => 7 CO2 + 8 CoA + 6 H2O + Hexadecanoate (n-C16:0) + 14 NADP+ in the cytosol. B-ketoacyl synthetase (palmitate, n-C16:0) (EC 2.3.1.41, 2.3.1.85), encoded by (k141_85_11 and k141_85_6) or (k141_85_10 and k141_85_11 and k141_85_9) or (k141_85_10 and k141_85_11 and k141_85_13 and k141_85_6 and k141_85_9).

Cofactor and Prosthetic Group Biosynthesis, Terpenoid backbone biosynthesis
- 2-C-methyl-D-erythritol 4-phosphate + CTP + H+ => 4-(cytidine 5'-diphospho)-2-C-methyl-D-erythritol + Diphosphate in the cytosol. 2-C-methyl-D-erythritol 4-phosphate cytidylyltransferase, encoded by k141_41_9.

Propanoate metabolism
- CoA + (S)-Methylmalonate semialdehyde + NAD+ => CO2 + NADH + Propanoyl-CoA in the cytosol. (S)-Methylmalonate semialdehyde:NAD+ oxidoreductase (CoA-propanoylating) (EC 1.2.1.27), no gene assigned.

Cofactor biosynthesis: Folate biosynthesis
- 2 H+ + 5,10-Methylenetetrahydrofolate + NADPH => 5-Methyltetrahydrofolate + NADP+ in the cytosol. 5, 10 methylenetetrahydrofolate reductase NADPH (EC 1.5.1.20), encoded by k141_15_13.

NAD Metabolism
- ATP + Deamino-NAD+ + L-Glutamine + H2O => AMP + L-Glutamate + H+ + NAD+ + Diphosphate in the cytosol. Nicotinate-mononucleotide adenylyltransferase (EC 6.3.5.1), encoded by k141_12_3.
- H+ + Nicotinamide + 5-Phospho-alpha-D-ribose 1-diphosphate => NMN + Diphosphate in the cytosol. NMN synthetase (EC 2.4.2.12), no gene assigned.

Nitrite metabolism
- Reduced ferredoxin + 2 H+ + Nitrate => Oxidized ferredoxin + H2O + Nitrite in the cytosol. NAR_syn_2, encoded by k141_91_39.

Respiratory chain
- 3 H+ [cytosol] + Menaquinone 6 [cytosol] + NADPH [cytosol] => 2 H+ [extracellular space] + Menaquinol 6 [cytosol] + NADP+ [cytosol]. NDH 1, encoded by k141_2_45 and k141_48_32 and k141_48_34 and k141_91_35.

Other
- H+ + Ammonia <=> Ammonium in the cytosol. Ammomnium proton dissociation, spontaneous (no gene).

NO3 transport
- Nitrate [extracellular space] <=> Nitrate [cytosol]. Nitrate transport, extracellular, no gene assigned.

Biomass and maintenance functions
- ATP + H2O => ADP + H+ + Phosphate in the cytosol. Nucleoside-triphosphatase (ATP) (EC 3.6.1.15, 3.6.1.3, 3.6.1.5, 3.6.1.8, 3.6.3.1, 3.6.3.10, 3.6.3.11, 3.6.3.12, 3.6.3.14, 3.6.3.15, 3.6.3.16, 3.6.3.17, 3.6.3.18, 3.6.3.19, 3.6.3.2, 3.6.3.20, 3.6.3.21, 3.6.3.22, 3.6.3.23, 3.6.3.24, 3.6.3.25, 3.6.3.26, 3.6.3.27, 3.6.3.28, 3.6.3.29, 3.6.3.3, 3.6.3.30, 3.6.3.31, 3.6.3.32, 3.6.3.33, 3.6.3.34, 3.6.3.35, 3.6.3.36, 3.6.3.37, 3.6.3.38, 3.6.3.39, 3.6.3.4, 3.6.3.40, 3.6.3.41, 3.6.3.42, 3.6.3.43, 3.6.3.44, 3.6.3.46, 3.6.3.47, 3.6.3.48, 3.6.3.49, 3.6.3.5, 3.6.3.50, 3.6.3.51, 3.6.3.52, 3.6.3.53, 3.6.3.54, 3.6.3.6, 3.6.3.7, 3.6.3.8, 3.6.3.9, 3.6.4.1, 3.6.4.10, 3.6.4.11, 3.6.4.12, 3.6.4.13, 3.6.4.2, 3.6.4.3, 3.6.4.4, 3.6.4.5, 3.6.4.6, 3.6.4.7, 3.6.4.8, 3.6.4.9), encoded by k141_67_69 or k141_90_19.
- ATP + H2O => ADP + H+ + Phosphate in the cytosol. ATP maintenance requirement (EC 3.6.1.15, 3.6.1.3, 3.6.1.5), no gene assigned.

Ubiquinone and other terpenoid-quinone biosynthesis
- All-trans-Heptaprenyl diphosphate + Isopentenyl diphosphate => All-trans-Octaprenyl diphosphate + Diphosphate in the cytosol. R05611, no gene assigned.

Photorespiration/Glyoxylate Degredation
- H+ + Oxalate => CO2 + Formate in the cytosol. Oxalate decarboxylase (EC 4.1.1.2), no gene assigned.

Porphyrin and chlorophyll metabolism
- Dihydrosirohydrochlorin + NADP+ => H+ + NADPH + Sirohydrochlorin in the cytosol. PC2DHG, no gene assigned.

Vitamin B6 metabolism
- Pyridoxamine + Pyruvate <=> L-Alanine + Pyridoxal in the cytosol. Pyridoxamine-pyruvic transaminase, no gene assigned.

Phenylalanine metabolism
- H2O + O2 + Phenethylamine => Hydrogen peroxide + Ammonium + Phenylacetaldehyde in the cytosol. Phenethylamine oxidase (EC 1.4.3.21, 1.4.3.22, 1.4.3.4, 1.4.3.6), no gene assigned.

Aromatic Compounds Degradation, Phenylacetyl CoA Catabolom
- Phenylethyl alcohol + Pyrroloquinoline-quinone + H+ => Phenylacetaldehyde + Reduced pyrroloquinoline-quinone in the periplasm. PhenylethylalcoholPQQ oxidoreductase, no gene assigned.

Pyruvate metabolism/TCA Reactions
- Bicarbonate + Phosphoenolpyruvate => Oxaloacetate + Phosphate in the cytosol. Phosphoenolpyruvate carboxylase, encoded by k141_67_23.

Phosphonate and phosphate metabolism
- Phosphonoacetaldehyde + H2O + H+ + NAD+ => NADH + Phosphonoacetate in the cytosol. PHHL2, encoded by k141_40_52.
- H2O + Phosphonoacetate <=> Acetate + 3 H+ + Phosphate in the cytosol. PHHL, no gene assigned.

Inorganic polyphosphates metabolism
- 47 GDP + Polyphosphate 50 => 47 GTP + Inorganic triphosphate in the cytosol. Polyphosphate utilization  GDP dependent, encoded by k141_93_2.
- 47 ATP + Inorganic triphosphate <=> 47 ADP + Polyphosphate 50 in the cytosol. Polyphosphate kinase  PolyP synthesis, encoded by k141_93_2.

CoA Biosynthesis
- D-4'-Phosphopantothenate + ATP + L-Cysteine => N-((R)-4-Phosphopantothenoyl)-L-cysteine + AMP + H+ + Diphosphate in the cytosol. 4'-Phosphopantothenate:L-cysteine ligase (EC 6.3.2.5), encoded by k141_5_7.

Translation
- Alpha-D-Ribose 5-phosphate + Uracil => H2O + Pseudouridine 5 phosphate in the cytosol. Pseudouridylate synthase, encoded by k141_95_60.

Raffinose Metabolism
- H2O + Raffinose => D-Fructose + Melibiose in the cytosol. Raffinose hydrolyzing enzyme (EC 3.2.1.26), encoded by k141_43_51 or k141_89_27.

Alternate Carbon source
- H2O + Raffinose => D-Fructose + Melibiose in the periplasm. Raffinose hydrolase (EC 3.2.1.26), encoded by k141_89_27.

Aminosugar metabolism
- H2O + UDP-N-acetyl-D-glucosamine <=> N-Acetyl-D-mannosamine + H+ + UDP in the cytosol. UDP-N-acetyl-D-glucosamine 2-epimerase (Hydrolysis) (EC 3.2.1.183, 5.1.3.14, 5.1.3.7), encoded by k141_29_36 or k141_66_47.
- UDP-N-acetyl-D-glucosamine <=> UDP-N-acetyl-D-galactosamine in the cytosol. UDP-N-acetylglucosamine 4-epimerase (EC 5.1.3.2, 5.1.3.7), encoded by k141_94_8.

Amino sugar and nucleotide sugar metabolism
- H+ + NADH + UDP-N-acetyl-3-O-(1-carboxyvinyl)-D-glucosamine => NAD+ + UDP-N-acetylmuramate in the cytosol. UAGHD, encoded by k141_94_6.

Peptidoglycan Metabolism
- Undecaprenyl-diphospho-N-acetylmuramoyl-L-alanyl-gamma-D-glutamyl-L-lysyl-D-alanyl-D-alanine + UDP-N-acetyl-D-glucosamine => H+ + Undecaprenyl-diphospho-N-acetylmuramoyl-(N-acetylglucosamine)-L-alanyl-gamma-D-glutamyl-L-lysyl-D-alanyl-D-alanine + UDP in the cytosol. UDP-N-acetylglucosamine-N-acetylmuramyl-(pentapeptide)pyrophosphoryl-undecaprenol N-acetylglucosamine transferase (EC 2.4.1.227), encoded by k141_22_16.

Alanine, aspartate and glutamate metabolism
- H+ + Malonate semialdehyde <=> Acetaldehyde + CO2 in the cytosol. MSADC, no gene assigned.